Cardiolipin Biosynthesis CL(8:0/15:0/16:0/i-18:0) (SMP0231687)

Organism: Homo sapiens
Category: Metabolite Pathway / Metabolic

Description
Cardiolipin (CL) is an important component of the inner mitochondrial membrane where it constitutes about 20% of the total lipid composition. It is essential for the optimal function of numerous enzymes that are involved in mitochondrial energy metabolism (Wikipedia). Cardiolipin biosynthesis occurs mainly in the mitochondria, but there also exists an alternative synthesis route for CDP-diacylglycerol that takes place in the endoplasmic reticulum. This second route may supplement this pathway. All membrane-localized enzymes are coloured dark green in the image. First, dihydroxyacetone phosphate (or glycerone phosphate) from glycolysis is used by the cytosolic enzyme glycerol-3-phosphate dehydrogenase [NAD(+)] to synthesize sn-glycerol 3-phosphate. Second, the mitochondrial outer membrane enzyme glycerol-3-phosphate acyltransferase esterifies an acyl-group to the sn-1 position of sn-glycerol 3-phosphate to form 1-acyl-sn-glycerol 3-phosphate (lysophosphatidic acid or LPA). Third, the enzyme 1-acyl-sn-glycerol-3-phosphate acyltransferase converts LPA into phosphatidic acid (PA or 1,2-diacyl-sn-glycerol 3-phosphate) by esterifying an acyl-group to the sn-2 position of the glycerol backbone. PA is then transferred to the inner mitochondrial membrane to continue cardiolipin synthesis. Fourth, magnesium-dependent phosphatidate cytidylyltransferase catalyzes the conversion of PA into CDP-diacylglycerol. Fifth, CDP-diacylglycerol--glycerol-3-phosphate 3-phosphatidyltransferase synthesizes phosphatidylglycerophosphate (PGP). Sixth, phosphatidylglycerophosphatase and protein-tyrosine phosphatase dephosphorylates PGP to form phosphatidylglycerol (PG). Last, cardiolipin synthase catalyzes the synthesis of cardiolipin by transferring a phosphatidyl group from a second CDP-diacylglycerol to PG. It requires a divalent metal cation cofactor.

Proteins
Glycerol-3-phosphate dehydrogenase [NAD(+)], cytoplasmic (GPD1, P21695); 1-Acyl-sn-glycerol-3-phosphate acyltransferase epsilon (AGPAT5, Q9NUQ2); Phosphatidate cytidylyltransferase 2 (CDS2, O95674); CDP-diacylglycerol--glycerol-3-phosphate 3-phosphatidyltransferase, mitochondrial (PGS1, Q32NB8); Phosphatidylglycerophosphatase and protein-tyrosine phosphatase 1 (PTPMT1, Q8WUK0); Cardiolipin synthase (CRLS1, Q9UJA2); Glycerol-3-phosphate acyltransferase

Genes in the diagram
GPAM

Metabolites
Coenzyme A; Cytidine monophosphate; Cytidine triphosphate; Dihydroxyacetone phosphate; Glycerol 3-phosphate; Hydrogen Ion; LysoPA(8:0/0:0); NAD; NADH; Octanoyl-CoA; PA(8:0/15:0); Pentadecanoyl-CoA; PG(16:0/16:0); Phosphate; Pyrophosphate; Water

Reactions among these elements
1. Dihydroxyacetone phosphate + NADH => Glycerol 3-phosphate + NAD; enzyme: Glycerol-3-phosphate dehydrogenase [NAD(+)], cytoplasmic (GPD1)
2. Octanoyl-CoA + Glycerol 3-phosphate => Coenzyme A + LysoPA(8:0/0:0); enzyme: Glycerol-3-phosphate acyltransferase (GPAM)
3. LysoPA(8:0/0:0) + Pentadecanoyl-CoA => Coenzyme A + PA(8:0/15:0); enzyme: 1-Acyl-sn-glycerol-3-phosphate acyltransferase epsilon

References
PMID 16678169, PMID 21173190, PMID 22409430, PMID 18238778, PMID 16460752, PMID 24549054, PMID 7772607, PMID 14702039, PMID 17974005